SRR9206008.asm1 (Gibbons-Lab/2021_microbiome_course_data): Heavy Metal Tolerance
Organism: an organism or community that the file does not name
4 reactions and 2 genes.
The model file names no subsystems; reactions are grouped by the subsystem or pathway that their identifiers have in BiGG, VMH, KEGG or MetaCyc, so a group may be only a fragment of its pathway.

- Cadmium [cytosol] + H+ [periplasm] → Cadmium [extracellular space] + H+ [cytosol]. Cadmium  Cd2  transport out via proton antiport  cytosolexternal, encoded by k141_53_396 and k141_73_110.
- Cadmium [periplasm] + H+ [periplasm] → Cadmium [extracellular space] + H+ [cytosol]. Cadmium  Cd2  transport out via proton antiport  periplasmexternal, encoded by k141_53_396 and k141_73_110.
- H+ [periplasm] + Zinc [cytosol] → H+ [cytosol] + Zinc [extracellular space]. Zinc  Zn2  transport out via proton antiport  cytosolexternal, encoded by k141_53_396 and k141_73_110.
- H+ [periplasm] + Zinc [periplasm] → H+ [cytosol] + Zinc [extracellular space]. Zinc  Zn2  transport out via proton antiport  periplasmexternal, encoded by k141_53_396 and k141_73_110.